# Nucleotide metabolism - Fragaria vesca (woodland strawberry)
KEGG pathway fve01232
Organism: Fragaria vesca (woodland strawberry) (Eukaryotes > Plants > Eudicots > Rose family)
Derived from the reference map by orthology, which does not show that the pathway is active here.
Class: Pathway map

Deoxyribonucleotide biosynthesis, ADP/GDP/CDP/UDP => dATP/dGTP/dCTP/dUTP (module M00053, complete in this genome)
(1) ADP => dADP. dADP + Thioredoxin disulfide + H2O <=> Thioredoxin + ADP (R02017, EC 1.17.4.1). Catalysed by ribonucleoside-diphosphate reductase subunit M1: 101311513; ribonucleoside-diphosphate reductase subunit M2: 101294550, 101313532.
(2) dADP <=> dATP. ATP + dADP <=> ADP + dATP (R01137, EC 2.7.4.6). Catalysed by nucleoside-diphosphate kinase: 101301838, 101312573, 105349266.
(3) New starting compound: GDP => dGDP. dGDP + Thioredoxin disulfide + H2O <=> GDP + Thioredoxin (R02019, EC 1.17.4.1). Catalysed by ribonucleoside-diphosphate reductase subunit M1: 101311513; ribonucleoside-diphosphate reductase subunit M2: 101294550, 101313532.
(4) dGDP <=> dGTP. ATP + dGDP <=> ADP + dGTP (R01857, EC 2.7.4.6). Catalysed by nucleoside-diphosphate kinase: 101301838, 101312573, 105349266.
(5) New starting compound: CDP => dCDP. dCDP + Thioredoxin disulfide + H2O <=> Thioredoxin + CDP (R02024, EC 1.17.4.1). Catalysed by ribonucleoside-diphosphate reductase subunit M1: 101311513; ribonucleoside-diphosphate reductase subunit M2: 101294550, 101313532.
(6) dCDP <=> dCTP. ATP + dCDP <=> ADP + dCTP (R02326, EC 2.7.4.6). Catalysed by nucleoside-diphosphate kinase: 101301838, 101312573, 105349266.
(7) New starting compound: UDP <=> dUDP. dUDP + Thioredoxin disulfide + H2O <=> Thioredoxin + UDP (R02018, EC 1.17.4.1). Catalysed by ribonucleoside-diphosphate reductase subunit M1: 101311513; ribonucleoside-diphosphate reductase subunit M2: 101294550, 101313532.
(8) dUDP <=> dUTP. ATP + dUDP <=> ADP + dUTP (R02331, EC 2.7.4.6). Catalysed by nucleoside-diphosphate kinase: 101301838, 101312573, 105349266.

Pyrimidine deoxyribonucleotide biosynthesis, UDP => dTTP (module M00938, complete in this genome)
(1) UDP <=> dUDP. Reaction R02018 (101311513, 101294550, 101313532), as in step 7 of module M00053.
(2) dUDP <=> dUTP. Reaction R02331 (101301838, 101312573, 105349266), as in step 8 of module M00053.
(3) dUTP => dUMP. dUTP + H2O <=> dUMP + Diphosphate (R02100, EC 3.6.1.23). Catalysed by dUTP diphosphatase: 101301645.
(4) dUMP => dTMP. dUMP + 5,10-Methylenetetrahydrofolate <=> Dihydrofolate + dTMP (R02101, EC 2.1.1.45). Catalysed by dihydrofolate reductase / thymidylate synthase: 101310472.
(5) dTMP => dTDP. ATP + dTMP <=> ADP + dTDP (R02094, EC 2.7.4.9). Catalysed by dTMP kinase: 101298916.
(6) dTDP <=> dTTP. ATP + dTDP <=> ADP + dTTP (R02093, EC 2.7.4.6). Catalysed by nucleoside-diphosphate kinase: 101301838, 101312573, 105349266.

Guanine ribonucleotide biosynthesis, IMP => GDP,GTP (module M00050, complete in this genome)
(1) IMP => Xanthosine 5'-phosphate. IMP + NAD+ + H2O <=> Xanthosine 5'-phosphate + NADH + H+ (R01130, EC 1.1.1.205). Catalysed by IMP dehydrogenase: 101300659.
(2) Xanthosine 5'-phosphate => GMP. ATP + Xanthosine 5'-phosphate + Ammonia <=> AMP + Diphosphate + GMP (R01230, EC 6.3.5.2). Catalysed by GMP synthase (glutamine-hydrolysing): 101314567. Alternatively: ATP + Xanthosine 5'-phosphate + L-Glutamine + H2O <=> AMP + Diphosphate + GMP + L-Glutamate (R01231, EC 6.3.5.2). Catalysed by GMP synthase (glutamine-hydrolysing): 101314567.
(3) GMP <=> GDP. ATP + GMP <=> ADP + GDP (R00332, EC 2.7.4.8). Catalysed by guanylate kinase: 101296255, 101315426.
(4) GDP <=> GTP. ATP + GDP <=> ADP + GTP (R00330, EC 2.7.4.6). Catalysed by nucleoside-diphosphate kinase: 101301838, 101312573, 105349266.

Pyrimidine ribonucleotide biosynthesis, UMP => UDP/UTP,CDP/CTP (module M00052, complete in this genome)
(1) UMP <=> UDP. ATP + UMP <=> ADP + UDP (R00158, EC 2.7.4.14, 2.7.4.22). Catalysed by uridylate kinase: 101314514; UMP-CMP kinase: 101302371.
(2) UDP <=> UTP. ATP + UDP <=> ADP + UTP (R00156, EC 2.7.4.6). Catalysed by nucleoside-diphosphate kinase: 101301838, 101312573, 105349266.
(3) UTP => CTP. ATP + UTP + Ammonia <=> ADP + Orthophosphate + CTP (R00571, EC 6.3.4.2). Catalysed by CTP synthase: 101298776, 101300223, 101305562. Alternatively: ATP + UTP + L-Glutamine + H2O <=> ADP + Orthophosphate + CTP + L-Glutamate (R00573, EC 6.3.4.2). Catalysed by CTP synthase: 101298776, 101300223, 101305562.
(4) CTP <=> CDP. ATP + CDP <=> ADP + CTP (R00570, EC 2.7.4.6). Catalysed by nucleoside-diphosphate kinase: 101301838, 101312573, 105349266.

Adenine ribonucleotide biosynthesis, IMP => ADP,ATP (module M00049, complete in this genome)
(1) IMP => N6-(1,2-Dicarboxyethyl)-AMP. GTP + IMP + L-Aspartate <=> GDP + Orthophosphate + N6-(1,2-Dicarboxyethyl)-AMP (R01135, EC 6.3.4.4). Catalysed by adenylosuccinate synthase: 101290927, 105349366.
(2) N6-(1,2-Dicarboxyethyl)-AMP => AMP. N6-(1,2-Dicarboxyethyl)-AMP <=> Fumarate + AMP (R01083, EC 4.3.2.2). Catalysed by adenylosuccinate lyase: 101290869, 101308775.
(3) AMP <=> ADP. ATP + AMP <=> 2 ADP (R00127, EC 2.7.4.3). Catalysed by adenylate kinase: 101293625, 101295251, 101295585, 101296586, 101310115, 101312094; adenylate kinase: 101293302.
(4) ADP <=> ATP. ATP + NDP <=> ADP + Nucleoside triphosphate (R00331, EC 2.7.4.6). Catalysed by nucleoside-diphosphate kinase: 101301838, 101312573, 105349266.

Adenine ribonucleotide degradation, AMP => Urate (module M00958, partly present)
(1) AMP => IMP. AMP + H2O <=> IMP + Ammonia (R00181, EC 3.5.4.6). Catalysed by AMP deaminase: 101301583, 101302951.
(2) IMP => Inosine. IMP + H2O <=> Inosine + Orthophosphate (R01126, EC 3.1.3.5). Catalysed by 5'/3'-nucleotidase: 101304623, 101307302, 101310534.
(3) From the substrate of step 1: AMP => Adenosine. AMP + H2O <=> Adenosine + Orthophosphate (R00183, EC 3.1.3.5). Catalysed by 5'/3'-nucleotidase: 101304623, 101307302, 101310534.
(4) Adenosine => Inosine. Reaction R01560. No gene is listed for this step.
(5) Inosine <=> Hypoxanthine. Reaction R01863. No gene is listed for this step.
(6) Hypoxanthine => Xanthine. Hypoxanthine + NAD+ + H2O <=> Xanthine + NADH + H+ (R01768, EC 1.17.1.4). Catalysed by xanthine dehydrogenase/oxidase: 101298861. Alternatively: Hypoxanthine + Oxygen + H2O <=> Xanthine + Hydrogen peroxide (R01769, EC 1.17.3.2). Catalysed by xanthine dehydrogenase/oxidase: 101298861.
(7) Xanthine => Urate. Xanthine + NAD+ + H2O <=> Urate + NADH + H+ (R02103, EC 1.17.1.4). Catalysed by xanthine dehydrogenase/oxidase: 101298861. Alternatively: Xanthine + H2O + Oxygen <=> Urate + Hydrogen peroxide (R02107, EC 1.17.3.2). Catalysed by xanthine dehydrogenase/oxidase: 101298861.

Further reactions
GMP => Guanosine. GMP + H2O <=> Guanosine + Orthophosphate (R01227, EC 3.1.3.5). Catalysed by 5'/3'-nucleotidase: 101304623, 101307302, 101310534.
ADP => AMP. ADP + H2O <=> AMP + Orthophosphate (R00122, EC 3.6.1.5). Catalysed by apyrase: 101304566; apyrase: 101293262.
Adenine <=> AMP. AMP + Diphosphate <=> Adenine + 5-Phospho-alpha-D-ribose 1-diphosphate (R00190, EC 2.4.2.7). Catalysed by adenine phosphoribosyltransferase: 101308149, 101310078, 101313211.
Hypoxanthine => IMP. IMP + Diphosphate <=> Hypoxanthine + 5-Phospho-alpha-D-ribose 1-diphosphate (R01132, EC 2.4.2.8). Catalysed by hypoxanthine phosphoribosyltransferase: 101305526.
GDP => GMP. GDP + H2O <=> GMP + Orthophosphate (R00328, EC 3.6.1.5). Catalysed by apyrase: 101304566; apyrase: 101293262.
dGMP => Deoxyguanosine. dGMP + H2O <=> Deoxyguanosine + Orthophosphate (R01968, EC 3.1.3.5, 3.1.3.89). Catalysed by 5'/3'-nucleotidase: 101304623, 101307302, 101310534; 5'-deoxynucleotidase: 101293363, 101293585, 105351760.
Guanine => GMP. GMP + Diphosphate <=> Guanine + 5-Phospho-alpha-D-ribose 1-diphosphate (R01229, EC 2.4.2.8). Catalysed by hypoxanthine phosphoribosyltransferase: 101305526.
dGMP <=> dGDP. ATP + dGMP <=> ADP + dGDP (R02090, EC 2.7.4.8). Catalysed by guanylate kinase: 101296255, 101315426.
CDP => CMP. CDP + H2O <=> CMP + Orthophosphate (R00514, EC 3.6.1.5). Catalysed by apyrase: 101304566; apyrase: 101293262.
Uracil => UMP. UMP + Diphosphate <=> Uracil + 5-Phospho-alpha-D-ribose 1-diphosphate (R00966, EC 2.4.2.9). Catalysed by uracil phosphoribosyltransferase: 101307510.
UMP => Uridine. UMP + H2O <=> Uridine + Orthophosphate (R00963, EC 3.1.3.5). Catalysed by 5'/3'-nucleotidase: 101304623, 101307302, 101310534.
Uridine => UMP. ATP + Uridine <=> ADP + UMP (R00964, EC 2.7.1.48). Catalysed by uridine kinase: 101292110, 101293023, 101299563, 101300724, 101308315.
Uridine => UMP. GTP + Uridine <=> GDP + UMP (R00968, EC 2.7.1.48). Catalysed by uridine kinase: 101292110, 101293023, 101299563, 101300724, 101308315.
Uridine => Uracil. Uridine + H2O <=> Uracil + D-Ribose (R01080, EC 3.2.2.3). Catalysed by uridine nucleosidase: 101298336, 101304027.
CMP => Cytidine. CMP + H2O <=> Cytidine + Orthophosphate (R00511, EC 3.1.3.5, 3.1.3.91). Catalysed by 5'/3'-nucleotidase: 101304623, 101307302, 101310534; 7-methylguanosine nucleotidase: 101292450.
Cytidine => CMP. ATP + Cytidine <=> ADP + CMP (R00513, EC 2.7.1.48). Catalysed by uridine kinase: 101292110, 101293023, 101299563, 101300724, 101308315.
CMP <=> CDP. ATP + CMP <=> ADP + CDP (R00512, EC 2.7.4.14). Catalysed by UMP-CMP kinase: 101302371.
Cytidine => CMP. GTP + Cytidine <=> GDP + CMP (R00517, EC 2.7.1.48). Catalysed by uridine kinase: 101292110, 101293023, 101299563, 101300724, 101308315.
Cytidine => Uridine. Cytidine + H2O <=> Uridine + Ammonia (R01878, EC 3.5.4.5). Catalysed by cytidine deaminase: 101292246.
dCTP => dCMP. dCTP + H2O <=> dCMP + Diphosphate (R01668, EC 3.6.1.12). Catalysed by dCTP diphosphatase: 101295813, 101296657, 101299723.
dCMP => dUMP. dCMP + H2O <=> dUMP + Ammonia (R01663, EC 3.5.4.12). Catalysed by dCMP deaminase: 101310693.
dUMP => dUDP. ATP + dUMP <=> ADP + dUDP (R02098, EC 2.7.4.9). Catalysed by dTMP kinase: 101298916.
dUMP => Deoxyuridine. dUMP + H2O <=> Deoxyuridine + Orthophosphate (R02102, EC 3.1.3.5, 3.1.3.89). Catalysed by 5'/3'-nucleotidase: 101304623, 101307302, 101310534; 5'-deoxynucleotidase: 101293363, 101293585, 105351760.
Deoxyuridine => dUMP. ATP + Deoxyuridine <=> ADP + dUMP (R02099, EC 2.7.1.21). Catalysed by thymidine kinase: 101313295, 101315316.
dCMP => Deoxycytidine. dCMP + H2O <=> Deoxycytidine + Orthophosphate (R01664, EC 3.1.3.5, 3.1.3.89). Catalysed by 5'/3'-nucleotidase: 101304623, 101307302, 101310534; 5'-deoxynucleotidase: 101293363, 101293585, 105351760.
dCMP <=> dCDP. ATP + dCMP <=> ADP + dCDP (R01665, EC 2.7.4.14). Catalysed by UMP-CMP kinase: 101302371.
Deoxycytidine => Deoxyuridine. Deoxycytidine + H2O <=> Deoxyuridine + Ammonia (R02485, EC 3.5.4.5). Catalysed by cytidine deaminase: 101292246.
dTMP => Thymidine. dTMP + H2O <=> Thymidine + Orthophosphate (R01569, EC 3.1.3.5, 3.1.3.89). Catalysed by 5'/3'-nucleotidase: 101304623, 101307302, 101310534; 5'-deoxynucleotidase: 101293363, 101293585, 105351760.
Thymidine => dTMP. ATP + Thymidine <=> ADP + dTMP (R01567, EC 2.7.1.21). Catalysed by thymidine kinase: 101313295, 101315316.
dTDP => dTMP. dTDP + H2O <=> dTMP + Orthophosphate (R02092, EC 3.6.1.5). Catalysed by apyrase: 101304566; apyrase: 101293262.
dTTP => dTDP. dTTP + H2O <=> dTDP + Orthophosphate (R02095, EC 3.6.1.5). Catalysed by apyrase: 101304566; apyrase: 101293262.
dTTP => dTMP. dTTP + H2O <=> dTMP + Diphosphate (R11323, EC 3.6.1.9). Catalysed by ectonucleotide pyrophosphatase/phosphodiesterase family member 1/3: 101293423.
Adenosine <=> AMP. ATP + Adenosine <=> ADP + AMP (R00185, EC 2.7.1.20). Catalysed by adenosine kinase: 101291263, 101291550, 101292841.
Xanthine => Xanthosine 5'-phosphate. Xanthosine 5'-phosphate + Diphosphate <=> Xanthine + 5-Phospho-alpha-D-ribose 1-diphosphate (R02142, EC 2.4.2.8). Catalysed by hypoxanthine phosphoribosyltransferase: 101305526.
Xanthosine 5'-phosphate => Xanthosine. Xanthosine 5'-phosphate + H2O <=> Xanthosine + Orthophosphate (R02719, EC 3.1.3.5). Catalysed by 5'/3'-nucleotidase: 101304623, 101307302, 101310534.
ATP => ADP. ATP + H2O <=> ADP + Orthophosphate (R00086, EC 3.6.1.15, 3.6.1.5). Catalysed by apyrase: 101304566; nucleoside-triphosphatase: 101299226; apyrase: 101293262.
ATP => AMP. ATP + H2O <=> AMP + Diphosphate (R00087, EC 3.6.1.9). Catalysed by ectonucleotide pyrophosphatase/phosphodiesterase family member 1/3: 101293423.
GTP => GDP. GTP + H2O <=> GDP + Orthophosphate (R00335, EC 3.6.1.5). Catalysed by apyrase: 101304566; apyrase: 101293262.
GTP => GMP. GTP + H2O <=> GMP + Diphosphate (R00426, EC 3.6.1.9). Catalysed by ectonucleotide pyrophosphatase/phosphodiesterase family member 1/3: 101293423.
UTP => UDP. UTP + H2O <=> UDP + Orthophosphate (R00159, EC 3.6.1.5). Catalysed by apyrase: 101304566; apyrase: 101293262.
UTP => UMP. UTP + H2O <=> UMP + Diphosphate (R00662, EC 3.6.1.9). Catalysed by ectonucleotide pyrophosphatase/phosphodiesterase family member 1/3: 101293423.
CTP => CMP. CTP + H2O <=> CMP + Diphosphate (R00515, EC 3.6.1.9). Catalysed by ectonucleotide pyrophosphatase/phosphodiesterase family member 1/3: 101293423.
CTP => CDP. CTP + H2O <=> CDP + Orthophosphate (R00569, EC 3.6.1.5). Catalysed by apyrase: 101304566; apyrase: 101293262.
XTP => Xanthosine 5'-phosphate. XTP + H2O <=> Xanthosine 5'-phosphate + Diphosphate (R02720, EC 3.6.1.66). Catalysed by XTP/dITP diphosphohydrolase: 101291290.
dIDP <=> dITP. ATP + dIDP <=> ADP + dITP (R03530, EC 2.7.4.6). Catalysed by nucleoside-diphosphate kinase: 101301838, 101312573, 105349266.
dITP => 2'-Deoxyinosine 5'-phosphate. dITP + H2O <=> 2'-Deoxyinosine 5'-phosphate + Diphosphate (R03531, EC 3.6.1.66). Catalysed by XTP/dITP diphosphohydrolase: 101291290.
2'-Deoxyinosine 5'-phosphate => Deoxyinosine. 2'-Deoxyinosine 5'-phosphate + H2O <=> Deoxyinosine + Orthophosphate (R12958, EC 3.1.3.5, 3.1.3.89). Catalysed by 5'/3'-nucleotidase: 101304623, 101307302, 101310534; 5'-deoxynucleotidase: 101293363, 101293585, 105351760.
ITP => IDP. ITP + H2O <=> IDP + Orthophosphate (R00719, EC 3.6.1.5). Catalysed by apyrase: 101304566; apyrase: 101293262.
IDP <=> ITP. ATP + IDP <=> ADP + ITP (R00722, EC 2.7.4.6). Catalysed by nucleoside-diphosphate kinase: 101301838, 101312573, 105349266.
IDP => IMP. IDP + H2O <=> IMP + Orthophosphate (R00961, EC 3.6.1.5). Catalysed by apyrase: 101304566; apyrase: 101293262.
dAMP <=> dADP. ATP + dAMP <=> ADP + dADP (R01547, EC 2.7.4.3). Catalysed by adenylate kinase: 101293625, 101295251, 101295585, 101296586, 101310115, 101312094; adenylate kinase: 101293302.
dAMP => Deoxyadenosine. dAMP + H2O <=> Deoxyadenosine + Orthophosphate (R02088, EC 3.1.3.5, 3.1.3.89). Catalysed by 5'/3'-nucleotidase: 101304623, 101307302, 101310534; 5'-deoxynucleotidase: 101293363, 101293585, 105351760.

Modules complete in this genome
Adenine ribonucleotide biosynthesis, IMP => ADP,ATP (M00049)
Guanine ribonucleotide biosynthesis, IMP => GDP,GTP (M00050)
Pyrimidine ribonucleotide biosynthesis, UMP => UDP/UTP,CDP/CTP (M00052)
Deoxyribonucleotide biosynthesis, ADP/GDP/CDP/UDP => dATP/dGTP/dCTP/dUTP (M00053)
Pyrimidine deoxyribonucleotide biosynthesis, UDP => dTTP (M00938)
